S-Adenosyl-L-Methionine Biosynthesis (SMP0430636)

Organism: Phascolarctobacterium succinatutens YIT 12067
Category: Metabolite Pathway / Metabolic
Propagated by homology from SMP0000857

Summary
S-adenosyl-L-methionine biosynthesis(SAM) is synthesized in the cytosol of the cell from L-methionine and ATP. This reaction is catalyzed by methionine adenosyltransferase. L methione is taken up from the environment through a complex reaction coupled transport and then proceeds too synthesize the s adenosylmethionine through a adenosylmethionine synthase. S-adenosylmethionine then interacts with a hydrogen ion through an adenosylmethionine decarboxylase resulting in a carbon dioxide and a S-adenosyl 3-methioninamine. This compound interacts with a putrescine through a spermidine synthase resulting in a spermidine, a hydrogen ion and a S-methyl-5'-thioadenosine. The latter compound is degraded by interacting with a water molecule through a 5' methylthioadenosine nucleosidase resulting in an adenine and a S-methylthioribose which is then release into the environment